One subsystem of AGORA2 Aeromonas veronii AER39, a genome-scale metabolic model of Aeromonas veronii AER39, version 2.01: 4 reactions and 2 genes.

1. alpha,beta-Dihydroxyethyl-TPP:formaldehyde glycolaldehydetransferase
   alpha,beta-Dihydroxyethyl-ThDP + formaldehyde <-> glycerone + proton + Thiamine diphosphate  (cytosol)
   Genes: WP_005338842.1

2. D-Xylulose-5-phosphate:formaldehyde glycolaldehydetransferase
   formaldehyde + D-xylulose 5-phosphate(2-) <-> glycerone + Glyceraldehyde 3-phosphate  (cytosol)
   Genes: WP_005338842.1

3. formaldehyde dehydrogenase, EC 1.1.1, 1.1.1.284
   hydroxymethylglutathione + Nicotinamide adenine dinucleotide <-> S-formylglutathionate(1-) + proton + Nicotinamide adenine dinucleotide - reduced  (cytosol)
   Genes: HMPREF1167_RS16605
   MetaNetX MNXR2062

4. S-(hydroxymethyl)glutathione:NADP+ oxidoreductase, EC 1.1.1.284
   S-(hydroxymethyl)glutathione(1-) + Nicotinamide adenine dinucleotide phosphate <-> S-formylglutathionate(1-) + proton + Nicotinamide adenine dinucleotide phosphate - reduced  (cytosol)
   Genes: HMPREF1167_RS16605
   MetaNetX MNXR8605

Genes: WP_005338842.1, HMPREF1167_RS16605

Subsystem: Methane metabolism